# Acarbose and validamycin biosynthesis - Polynucleobacter sp. KF022
KEGG pathway polk00525
Organism: Polynucleobacter sp. KF022 (Prokaryotes > Bacteria > Betaproteobacteria > Polynucleobacter)
Derived from the reference map by orthology, which does not show that the pathway is active here.
Only part of this genome's gene assignments is listed here.
Class: Metabolism > Biosynthesis of other secondary metabolites

Reactions:
D-Glucose 1-phosphate => dTDP-glucose. dTTP + D-Glucose 1-phosphate <=> Diphosphate + dTDP-glucose (R02328, EC 2.7.7.24). Catalysed by glucose-1-phosphate thymidylyltransferase: rmlA (PKF022_02630).
dTDP-glucose => dTDP-4-oxo-6-deoxy-D-glucose. dTDP-glucose <=> dTDP-4-oxo-6-deoxy-D-glucose + H2O (R06513, EC 4.2.1.46). Catalysed by dTDP-glucose 4,6-dehydratase: rmlB (PKF022_02610).
